A KEGG organism pathway
Organism: Sporolactobacillus terrae (Prokaryotes > Bacteria > Bacilli > Sporolactobacillus)
Derived from the reference map by orthology, which does not show that the pathway is active here.

## Reaction sequence 1
Step 1: beta-D-Glucose 6-phosphate => D-Glucono-1,5-lactone 6-phosphate. beta-D-Glucose 6-phosphate + NADP+ <=> D-Glucono-1,5-lactone 6-phosphate + NADPH + H+ (R02736, EC 1.1.1.363, 1.1.1.49). Catalysed by glucose-6-phosphate 1-dehydrogenase: C0679_07465. Alternatively: beta-D-Glucose 6-phosphate + NAD+ <=> D-Glucono-1,5-lactone 6-phosphate + NADH + H+ (R10907, EC 1.1.1.363). Catalysed by glucose-6-phosphate 1-dehydrogenase: C0679_07465.
Step 2: D-Glucono-1,5-lactone 6-phosphate => 6-Phospho-D-gluconate. D-Glucono-1,5-lactone 6-phosphate + H2O <=> 6-Phospho-D-gluconate (R02035, EC 3.1.1.31). Catalysed by 6-phosphogluconolactonase: C0679_14025.
Step 3: 6-Phospho-D-gluconate => D-Ribulose 5-phosphate. 6-Phospho-D-gluconate + NADP+ <=> D-Ribulose 5-phosphate + CO2 + NADPH + H+ (R01528, EC 1.1.1.44). Catalysed by 6-phosphogluconate dehydrogenase: gnd (C0679_07325). Alternatively: 6-Phospho-D-gluconate + NAD+ <=> D-Ribulose 5-phosphate + CO2 + NADH + H+ (R10221, EC 1.1.1.343). Catalysed by 6-phosphogluconate dehydrogenase: gnd.
Step 4: D-Ribulose 5-phosphate <=> D-Xylulose 5-phosphate (R01529, EC 5.1.3.1). Catalysed by ribulose-phosphate 3-epimerase: C0679_03280.
Step 5: From the product of step 3: D-Ribulose 5-phosphate <=> D-Ribose 5-phosphate. D-Ribose 5-phosphate <=> D-Ribulose 5-phosphate (R01056, EC 5.3.1.6). Catalysed by ribose 5-phosphate isomerase A: C0679_13850, rpiA (C0679_15035); ribose 5-phosphate isomerase B: C0679_02650, C0679_11325.
Step 6: D-Ribose 5-phosphate + D-Xylulose 5-phosphate <=> Sedoheptulose 7-phosphate + D-Glyceraldehyde 3-phosphate. Sedoheptulose 7-phosphate + D-Glyceraldehyde 3-phosphate <=> D-Ribose 5-phosphate + D-Xylulose 5-phosphate (R01641, EC 2.2.1.1). Catalysed by transketolase: tkt (C0679_02645), tkt (C0679_03110), tkt (C0679_04060), tkt (C0679_09370).
Step 7: Sedoheptulose 7-phosphate + D-Glyceraldehyde 3-phosphate <=> D-Erythrose 4-phosphate + D-Fructose 6-phosphate (R08575, EC 2.2.1.2). Catalysed by transaldolase: C0679_02640, C0679_03115, C0679_04055.
Step 8: D-Erythrose 4-phosphate + D-Xylulose 5-phosphate <=> D-Fructose 6-phosphate + D-Glyceraldehyde 3-phosphate. D-Fructose 6-phosphate + D-Glyceraldehyde 3-phosphate <=> D-Erythrose 4-phosphate + D-Xylulose 5-phosphate (R01067, EC 2.2.1.1). Catalysed by transketolase: tkt.
Step 9: D-Fructose 6-phosphate <=> alpha-D-Glucose 6-phosphate. alpha-D-Glucose 6-phosphate <=> D-Fructose 6-phosphate (R13199, EC 5.3.1.9). Catalysed by glucose-6-phosphate isomerase: C0679_05430.
Step 10: alpha-D-Glucose 6-phosphate <=> beta-D-Glucose 6-phosphate (R02739, EC 5.3.1.9). Catalysed by glucose-6-phosphate isomerase: C0679_05430.

## Reaction sequence 2
Step 1: Glycerone phosphate <=> D-Glyceraldehyde 3-phosphate. D-Glyceraldehyde 3-phosphate <=> Glycerone phosphate (R01015, EC 5.3.1.1). Catalysed by triosephosphate isomerase (TIM): C0679_04815.
Step 2: D-Glyceraldehyde 3-phosphate <=> 3-Phospho-D-glyceroyl phosphate. D-Glyceraldehyde 3-phosphate + Orthophosphate + NAD+ <=> 3-Phospho-D-glyceroyl phosphate + NADH + H+ (R01061, EC 1.2.1.12). Catalysed by glyceraldehyde 3-phosphate dehydrogenase (phosphorylating): gap (C0679_04805).
Step 3: 3-Phospho-D-glyceroyl phosphate <=> 3-Phospho-D-glycerate. ATP + 3-Phospho-D-glycerate <=> ADP + 3-Phospho-D-glyceroyl phosphate (R01512, EC 2.7.2.3). Catalysed by phosphoglycerate kinase: pgk (C0679_04810).
Step 4: 3-Phospho-D-glycerate <=> 2-Phospho-D-glycerate. 2-Phospho-D-glycerate <=> 3-Phospho-D-glycerate (R01518, EC 5.4.2.11). Catalysed by 2,3-bisphosphoglycerate-dependent phosphoglycerate mutase: C0679_08010, C0679_08660.
Step 5: 2-Phospho-D-glycerate <=> Phosphoenolpyruvate. 2-Phospho-D-glycerate <=> Phosphoenolpyruvate + H2O (R00658, EC 4.2.1.11). Catalysed by enolase 1/2/3: C0679_04820.
Step 6: Phosphoenolpyruvate => Pyruvate. ATP + Pyruvate <=> ADP + Phosphoenolpyruvate (R00200, EC 2.7.1.40). Catalysed by pyruvate kinase: pyk (C0679_10440).

## Reaction sequence 3
Step 1: Glycine + Lipoylprotein <=> [Protein]-S8-aminomethyldihydrolipoyllysine + CO2 (R03425, EC 1.4.4.2). Catalysed by glycine cleavage system P protein (glycine dehydrogenase) subunit 1: C0679_08945; glycine cleavage system P protein (glycine dehydrogenase) subunit 2: C0679_08940.
Step 2: [Protein]-S8-aminomethyldihydrolipoyllysine + Tetrahydrofolate <=> Dihydrolipoylprotein + 5,10-Methylenetetrahydrofolate + Ammonia (R04125, EC 2.1.2.10). Catalysed by glycine cleavage system T protein (aminomethyltransferase): gcvT (C0679_08950).
Step 3: Dihydrolipoylprotein => Lipoylprotein. Dihydrolipoylprotein + NAD+ <=> Lipoylprotein + NADH + H+ (R03815, EC 1.8.1.4). Catalysed by dihydrolipoyl dehydrogenase: lpdA (C0679_06120), lpdA (C0679_08595).
Step 4: From the substrate of step 2: Glycine + Tetrahydrofolate => Ammonia + 5,10-Methylenetetrahydrofolate. Glycine + Tetrahydrofolate + NAD+ <=> 5,10-Methylenetetrahydrofolate + Ammonia + CO2 + NADH + H+ (R01221, EC 1.4.1.27). Catalysed by glycine cleavage system P protein (glycine dehydrogenase) subunit 1: C0679_08945; glycine cleavage system P protein (glycine dehydrogenase) subunit 2: C0679_08940; dihydrolipoyl dehydrogenase: lpdA; glycine cleavage system T protein (aminomethyltransferase): gcvT; glycine cleavage system H protein: gcvH (C0679_05290).

## Reaction sequence 4
Step 1: Oxaloacetate + Acetyl-CoA <=> Citrate. Citrate + CoA <=> Acetyl-CoA + H2O + Oxaloacetate (R00351, EC 2.3.3.1, 2.3.3.5). Catalysed by citrate synthase: C0679_10420.
Step 2: Citrate => Isocitrate. Citrate <=> cis-Aconitate + H2O (R01325, EC 4.2.1.3). Catalysed by aconitate hydratase: acnA (C0679_07440). Then: Isocitrate <=> cis-Aconitate + H2O (R01900, EC 4.2.1.3). Catalysed by aconitate hydratase: acnA. Alternatively: Citrate <=> Isocitrate (R01324, EC 4.2.1.3). Catalysed by aconitate hydratase: acnA.
Step 3: Isocitrate => 2-Oxoglutarate. Isocitrate + NADP+ <=> Oxalosuccinate + NADPH + H+ (R01899, EC 1.1.1.42). Catalysed by isocitrate dehydrogenase: C0679_10415. Then: Oxalosuccinate <=> 2-Oxoglutarate + CO2 (R00268, EC 1.1.1.42). Catalysed by isocitrate dehydrogenase: C0679_10415. Alternatively: Isocitrate + NADP+ <=> 2-Oxoglutarate + CO2 + NADPH + H+ (R00267, EC 1.1.1.42). Catalysed by isocitrate dehydrogenase: C0679_10415.

## Reaction sequence 5
Step 1: D-Fructose 6-phosphate <=> D-arabino-Hex-3-ulose 6-phosphate. D-arabino-Hex-3-ulose 6-phosphate <=> D-Fructose 6-phosphate (R05339, EC 5.3.1.27). Catalysed by 6-phospho-3-hexuloisomerase: hxlB (C0679_04050).
Step 2: D-arabino-Hex-3-ulose 6-phosphate <=> D-Ribulose 5-phosphate. D-Ribulose 5-phosphate + Formaldehyde <=> D-arabino-Hex-3-ulose 6-phosphate (R05338, EC 4.1.2.43). Catalysed by 3-hexulose-6-phosphate synthase: C0679_04045.
Step 3: D-Ribulose 5-phosphate <=> D-Ribose 5-phosphate. Reaction R01056 (C0679_13850, rpiA, C0679_02650, C0679_11325), as in step 5 of reaction sequence 1.

## Reaction sequence 6
Step 1: L-Serine => O-Acetyl-L-serine. L-Serine + Acetyl-CoA <=> O-Acetyl-L-serine + CoA (R00586, EC 2.3.1.30). Catalysed by serine O-acetyltransferase: cysE (C0679_00555), C0679_01445.
Step 2: O-Acetyl-L-serine + Hydrogen sulfide => L-Cysteine. O-Acetyl-L-serine + Hydrogen sulfide <=> L-Cysteine + Acetate (R00897, EC 2.5.1.47). Catalysed by cysteine synthase: cysK (C0679_00430), cysK (C0679_10665).

## Reaction sequence 7
Step 1: Acetyl-CoA <=> Acetyl phosphate. Acetyl-CoA + Orthophosphate <=> CoA + Acetyl phosphate (R00230, EC 2.3.1.8). Catalysed by phosphate acetyltransferase: pta (C0679_14530).
Step 2: Acetyl phosphate <=> Acetate. ATP + Acetate <=> ADP + Acetyl phosphate (R00315, EC 2.7.2.1). Catalysed by acetate kinase: C0679_10485.

## Reaction sequence 8 (genes listed for only part of it)
Step 1: alpha-D-Glucose => alpha-D-Glucose 6-phosphate. ATP + alpha-D-Glucose <=> ADP + alpha-D-Glucose 6-phosphate (R01786, EC 2.7.1.2). Catalysed by glucokinase: C0679_09235.
Step 2: alpha-D-Glucose 6-phosphate <=> D-Fructose 6-phosphate. Reaction R13199 (C0679_05430), as in step 9 of reaction sequence 1.
Step 3: D-Fructose 6-phosphate => D-Fructose 1,6-bisphosphate. ATP + D-Fructose 6-phosphate <=> ADP + D-Fructose 1,6-bisphosphate (R00756, EC 2.7.1.11). Catalysed by 6-phosphofructokinase 1: pfkA (C0679_10445).
Step 4: D-Fructose 1,6-bisphosphate <=> Glycerone phosphate + D-Glyceraldehyde 3-phosphate. Reaction R01068. No gene is listed for this step.
Step 5: Glycerone phosphate <=> D-Glyceraldehyde 3-phosphate. Reaction R01015 (C0679_04815), as in step 1 of reaction sequence 2.
Step 6: D-Glyceraldehyde 3-phosphate <=> 3-Phospho-D-glyceroyl phosphate. Reaction R01061 (gap), as in step 2 of reaction sequence 2.
Step 7: 3-Phospho-D-glyceroyl phosphate <=> 3-Phospho-D-glycerate. Reaction R01512 (pgk), as in step 3 of reaction sequence 2.
Step 8: 3-Phospho-D-glycerate <=> 2-Phospho-D-glycerate. Reaction R01518 (C0679_08010, C0679_08660), as in step 4 of reaction sequence 2.
Step 9: 2-Phospho-D-glycerate <=> Phosphoenolpyruvate. Reaction R00658 (C0679_04820), as in step 5 of reaction sequence 2.
Step 10: Phosphoenolpyruvate => Pyruvate. Reaction R00200 (pyk), as in step 6 of reaction sequence 2.

## Reaction sequence 9 (genes listed for only part of it)
Step 1: D-Gluconic acid => 2-Dehydro-3-deoxy-D-gluconate. Reaction R01538. No gene is listed for this step.
Step 2: 2-Dehydro-3-deoxy-D-gluconate => 2-Dehydro-3-deoxy-6-phospho-D-gluconate. ATP + 2-Dehydro-3-deoxy-D-gluconate <=> ADP + 2-Dehydro-3-deoxy-6-phospho-D-gluconate (R01541, EC 2.7.1.45). Catalysed by 2-dehydro-3-deoxygluconokinase: C0679_04040.
Step 3: 2-Dehydro-3-deoxy-6-phospho-D-gluconate <=> D-Glyceraldehyde 3-phosphate + Pyruvate (R05605, EC 4.1.2.14). Catalysed by 2-dehydro-3-deoxyphosphogluconate aldolase / (4S)-4-hydroxy-2-oxoglutarate aldolase: C0679_03935, C0679_04070.
Step 4: D-Glyceraldehyde 3-phosphate <=> 3-Phospho-D-glyceroyl phosphate. Reaction R01061 (gap), as in step 2 of reaction sequence 2.
Step 5: 3-Phospho-D-glyceroyl phosphate <=> 3-Phospho-D-glycerate. Reaction R01512 (pgk), as in step 3 of reaction sequence 2.

## Further reactions
* Acetyl-CoA => Malonyl-CoA. ATP + Acetyl-CoA + HCO3- <=> ADP + Orthophosphate + Malonyl-CoA (R00742, EC 6.4.1.2). Catalysed by acetyl-CoA carboxylase, biotin carboxylase subunit: accC (C0679_08855); acetyl-CoA carboxylase carboxyl transferase subunit alpha: C0679_10450; acetyl-CoA carboxylase carboxyl transferase subunit beta: C0679_10455; acetyl-CoA carboxylase biotin carboxyl carrier protein: accB (C0679_08860).
* Fumarate <=> (S)-Malate. (S)-Malate <=> Fumarate + H2O (R01082, EC 4.2.1.2). Catalysed by fumarate hydratase, class II: fumC (C0679_10260).
* Pyruvate => Oxaloacetate. ATP + Pyruvate + HCO3- <=> ADP + Orthophosphate + Oxaloacetate (R00344, EC 6.4.1.1). Catalysed by pyruvate carboxylase: pyc (C0679_06165).
* Glycine => L-Serine. 5,10-Methylenetetrahydrofolate + Glycine + H2O <=> Tetrahydrofolate + L-Serine (R00945, EC 2.1.2.1). Catalysed by glycine hydroxymethyltransferase: C0679_14255.
* Acetate => Acetyl-CoA. ATP + Acetate + CoA <=> AMP + Diphosphate + Acetyl-CoA (R00235, EC 6.2.1.1). Catalysed by acetyl-CoA synthetase: C0679_07820.
* Formate + Tetrahydrofolate => 10-Formyltetrahydrofolate. Tetrahydrofolate + Formate + ATP <=> ADP + Orthophosphate + 10-Formyltetrahydrofolate (R00943, EC 6.3.4.3). Catalysed by formate--tetrahydrofolate ligase: C0679_07490.
* 10-Formyltetrahydrofolate => 5,10-Methenyltetrahydrofolate. 5,10-Methenyltetrahydrofolate + H2O <=> 10-Formyltetrahydrofolate + H+ (R01655, EC 3.5.4.9). Catalysed by methylenetetrahydrofolate dehydrogenase (NADP+) / methenyltetrahydrofolate cyclohydrolase: C0679_07780, C0679_08840; methenyltetrahydrofolate cyclohydrolase: C0679_07785.
* 5,10-Methenyltetrahydrofolate => 5,10-Methylenetetrahydrofolate. 5,10-Methylenetetrahydrofolate + NADP+ <=> 5,10-Methenyltetrahydrofolate + NADPH (R01220, EC 1.5.1.5). Catalysed by methylenetetrahydrofolate dehydrogenase (NADP+) / methenyltetrahydrofolate cyclohydrolase: C0679_07780, C0679_08840.
* Oxaloacetate => Phosphoenolpyruvate. ATP + Oxaloacetate <=> ADP + Phosphoenolpyruvate + CO2 (R00341, EC 4.1.1.49). Catalysed by phosphoenolpyruvate carboxykinase (ATP): pckA (C0679_10710).
* 3-Phospho-D-glycerate => 3-Phosphonooxypyruvate. 3-Phospho-D-glycerate + NAD+ <=> 3-Phosphonooxypyruvate + NADH + H+ (R01513, EC 1.1.1.95). Catalysed by D-3-phosphoglycerate dehydrogenase / 2-oxoglutarate reductase: C0679_01120, C0679_03135, C0679_05160.
* D-Ribose 5-phosphate <=> 5-Phospho-alpha-D-ribose 1-diphosphate. ATP + D-Ribose 5-phosphate <=> AMP + 5-Phospho-alpha-D-ribose 1-diphosphate (R01049, EC 2.7.6.1). Catalysed by ribose-phosphate pyrophosphokinase: C0679_00330.
* (Z)-But-2-ene-1,2,3-tricarboxylate <=> (2S,3R)-3-Hydroxybutane-1,2,3-tricarboxylate. (2S,3R)-3-Hydroxybutane-1,2,3-tricarboxylate <=> (Z)-But-2-ene-1,2,3-tricarboxylate + H2O (R04425, EC 4.2.1.99). Catalysed by aconitate hydratase A / 2-methylisocitrate dehydratase: acnA.
* Pyruvate => Acetyl-CoA. Pyruvate + CoA + NAD+ <=> Acetyl-CoA + CO2 + NADH + H+ (R00209, EC 1.2.1.104). Catalysed by pyruvate dehydrogenase E1 component subunit alpha: pdhA (C0679_06105); pyruvate dehydrogenase E1 component subunit beta: C0679_06110; dihydrolipoyl dehydrogenase: lpdA; pyruvate dehydrogenase E2 component (dihydrolipoyllysine-residue acetyltransferase): C0679_06115, C0679_08510.
* D-Glyceraldehyde 3-phosphate => 3-Phospho-D-glycerate. D-Glyceraldehyde 3-phosphate + NADP+ + H2O <=> 3-Phospho-D-glycerate + NADPH + H+ (R01058, EC 1.2.1.9). Catalysed by glyceraldehyde-3-phosphate dehydrogenase (NADP+): C0679_07540.
* 2-Oxoglutarate => Succinyl-CoA. 2-Oxoglutarate + CoA + NAD+ <=> Succinyl-CoA + CO2 + NADH + H+ (R08549, EC 1.2.1.105). Catalysed by dihydrolipoyl dehydrogenase: lpdA.
* alpha-D-Glucose 6-phosphate <=> beta-D-Fructose 6-phosphate (R02740, EC 5.3.1.9). Catalysed by glucose-6-phosphate isomerase: C0679_05430.
* L-Serine => Ammonia + Pyruvate. L-Serine <=> Pyruvate + Ammonia (R00220, EC 4.3.1.17, 4.3.1.19). Catalysed by L-serine dehydratase: sdaAB (C0679_06560), sdaAA (C0679_06565); threonine dehydratase: C0679_03040, C0679_12375.
* D-Gluconic acid => 6-Phospho-D-gluconate. ATP + D-Gluconic acid <=> ADP + 6-Phospho-D-gluconate (R01737, EC 2.7.1.12). Catalysed by gluconokinase: gntK (C0679_03925).
* Formamide => Formate + Ammonia. Formamide + H2O <=> Formate + Ammonia (R00524, EC 3.5.1.49). Catalysed by formamidase: amiF (C0679_02600).
* Links beta-D-Glucose and D-Glucono-1,5-lactone. beta-D-Glucose + NAD+ <=> D-Glucono-1,5-lactone + NADH + H+ (R01520, EC 1.1.1.47). Catalysed by glucose 1-dehydrogenase: C0679_02015.
* Links beta-D-Glucose and D-Glucono-1,5-lactone. beta-D-Glucose + NADP+ <=> D-Glucono-1,5-lactone + NADPH + H+ (R01521, EC 1.1.1.47). Catalysed by glucose 1-dehydrogenase: C0679_02015.

This pathway is Carbon metabolism - Sporolactobacillus terrae.
KEGG pathway stea01200
Class: Pathway map

Carbon metabolism is the most basic aspect of life. This map presents an overall view of central carbon metabolism, where the number of carbons is shown for each compound denoted by a circle, excluding a cofactor (CoA, CoM, THF, or THMPT) that is replaced by an asterisk. The map contains carbon utilization pathways of glycolysis (map00010), pentose phosphate pathway (map00030), and citrate cycle (map00020), and six known carbon fixation pathways (map00710 and map00720) as well as some pathways of methane metabolism (map00680). The six carbon fixation pathways are: (1) reductive pentose phosphate cycle (Calvin cycle) in plants and cyanobacteria that perform oxygenic photosynthesis, (2) reductive citrate cycle in photosynthetic green sulfur bacteria and some chemolithoautotrophs, (3) 3-hydroxypropionate bi-cycle in photosynthetic green nonsulfur bacteria, two variants of 4-hydroxybutyrate pathways in Crenarchaeota called (4) hydroxypropionate-hydroxybutyrate cycle and (5) dicarboxylate-hydroxybutyrate cycle, and (6) reductive acetyl-CoA pathway in methanogenic bacteria.

## Modules complete in this genome
* Cysteine biosynthesis, serine => cysteine (M00021)
* Citrate cycle, first carbon oxidation, oxaloacetate => 2-oxoglutarate (M00010)
* Glycolysis, core module involving three-carbon compounds (M00002)
* Pentose phosphate pathway (Pentose phosphate cycle) (M00004)
* PRPP biosynthesis, ribose-5P => PRPP (M00005)
* Pentose phosphate pathway, oxidative phase, glucose-6P => ribulose-5P (M00006)
* Pentose phosphate pathway, non-oxidative phase, fructose-6P => ribose-5P (M00007)
* Glycine cleavage system (M00621)
* Phosphate acetyltransferase-acetate kinase pathway, acetyl-CoA => acetate (M00579)
* Pentose phosphate pathway, archaea, fructose-6P => ribose-5P (M00580)
* Pyruvate oxidation, pyruvate => acetyl-CoA (M00307)
